maltose degradation in an organism or community that the file does not name
Subsystem of C_acetobutylicum (DriesClose/Validation-PaRMMoSaHN), a genome-scale metabolic model of an organism or community that the file does not name. It holds 4 reactions and 2 genes.

1. Maltose:phosphate 1-beta-D-glucosyltransferase (rxn01132_c0), EC 2.4.1.8
   Phosphate + Maltose => D-Glucose + beta-D-Glucose 1-phosphate  (cytosol)
   Genes: BCPNCO_13775

2. beta-D-Glucose 1-phosphate 1,6-phosphomutase (rxn01967_c0), EC 5.4.2.6
   beta-D-Glucose 1-phosphate <=> beta-D-Glucose 6-phosphate  (cytosol)
   Genes: BCPNCO_13300

3. Maltose:phosphate 1-beta-D-glucosyltransferase (rxn15222_c0), EC 2.4.1.8
   Phosphate + beta-Maltose => beta-D-Glucose 1-phosphate + ALPHA-D-GLUCOSE  (cytosol)
   Genes: BCPNCO_13775

4. Maltose:phosphate 1-beta-D-glucosyltransferase (rxn15560_c0), EC 2.4.1.8
   Phosphate + Maltose => beta-D-Glucose 1-phosphate + ALPHA-D-GLUCOSE  (cytosol)
   Genes: BCPNCO_13775

Genes: BCPNCO_13775, BCPNCO_13300